Gut microbiome atlas model msp_0258: Fatty acid elongation
Organism: Firmicutes bacterium CAG:102 (metagenomic species pangenome msp_0258)
7 reactions.
The model file names no subsystems; reactions are grouped by the subsystem or pathway that their identifiers have in BiGG, VMH, KEGG or MetaCyc, so a group may be only a fragment of its pathway.

1. Acetyl-CoA:acetyl-CoA C-acetyltransferase (rxn00874), EC 2.3.1.9, 2.3.1.16
   CoA + 3-Oxohexanoyl-CoA -> Acetyl-CoA + Butyryl-CoA  (cytosol)

2. (S)-3-Hydroxydodecanoyl-CoA hydro-lyase (rxn02911), EC 4.2.1.17, 4.2.1.74
   (S)-3-Hydroxydodecanoyl-CoA <-> H2O + (2E)-Dodecenoyl-CoA  (cytosol)

3. (S)-3-Hydroxyhexadecanoyl-CoA hydro-lyase (rxn03240), EC 4.2.1.17, 4.2.1.74
   (S)-3-Hydroxyhexadecanoyl-CoA <-> H2O + (2E)-Hexadecenoyl-CoA  (cytosol)

4. (S)-3-Hydroxytetradecanoyl-CoA hydro-lyase (rxn03241), EC 4.2.1.17, 4.2.1.74
   (S)-3-Hydroxytetradecanoyl-CoA <-> H2O + (2E)-Tetradecenoyl-CoA  (cytosol)

5. (S)-Hydroxydecanoyl-CoA hydro-lyase (rxn03245), EC 4.2.1.17, 4.2.1.74
   (S)-Hydroxydecanoyl-CoA <-> H2O + (2E)-Decenoyl-CoA  (cytosol)

6. (S)-Hydroxyoctanoyl-CoA hydro-lyase (rxn03247), EC 4.2.1.17, 4.2.1.74
   (S)-Hydroxyoctanoyl-CoA <-> H2O + (2E)-Octenoyl-CoA  (cytosol)

7. (S)-Hydroxyhexanoyl-CoA hydro-lyase (rxn03250), EC 4.2.1.17, 4.2.1.74
   (S)-Hydroxyhexanoyl-CoA <-> H2O + (2E)-Hexenoyl-CoA  (cytosol)